One subsystem of SRR9275334.asm1 (Gibbons-Lab/2021_microbiome_course_data), a genome-scale metabolic model of an organism or community that the file does not name: 13 reactions and 15 genes.
The model file names no subsystems; reactions are grouped by the subsystem or pathway that their identifiers have in BiGG, VMH, KEGG or MetaCyc, so a group may be only a fragment of its pathway.

1. FRD, EC 1.3.5.1
   Flavin adenine dinucleotide reduced + Fumarate -> Flavin adenine dinucleotide oxidized + Succinate  (cytosol)
   Genes: k141_38_27 or (k141_38_26 and k141_38_27)

2. Succinyl-CoA synthetase (ADP-forming), EC 6.2.1.5
   ATP + Coenzyme A + Succinate <-> ADP + Phosphate + Succinyl-CoA  (cytosol)
   Genes: k141_27_59 and k141_27_60

3. Fumarate reductase
   Fumarate + Menaquinol 8 -> Menaquinone 8 + Succinate  (cytosol)
   Genes: k141_28_66 or k141_38_27 or (k141_38_26 and k141_38_27)

4. Fumarate reductase, EC 1.3.99.1
   2-Demethylmenaquinol 8 + Fumarate -> 2-Demethylmenaquinone 8 + Succinate  (cytosol)
   Genes: k141_28_66 or k141_38_27 or (k141_38_26 and k141_38_27)

5. Fumarase, EC 4.2.1.2
   Fumarate + H2O <-> L-Malate  (cytosol)
   Genes: k141_56_36

6. Malate dehydrogenase, EC 1.1.1.299, 1.1.1.37
   L-Malate + Nicotinamide adenine dinucleotide <-> H+ + Nicotinamide adenine dinucleotide - reduced + Oxaloacetate  (cytosol)
   Genes: k141_27_80 or k141_28_136

7. Citrate synthase, EC 2.3.3.1, 2.3.3.16, 2.3.3.3
   Acetyl-CoA + H2O + Oxaloacetate -> Citrate + Coenzyme A + H+  (cytosol)
   Genes: k141_41_6

8. Aconitate hydratase, EC 4.2.1.3
   Citrate <-> Isocitrate  (cytosol)
   Genes: k141_28_46 or k141_49_27 or (k141_49_27 and k141_49_28)

9. Aconitase (half-reaction B, Isocitrate hydro-lyase), EC 4.2.1.3
   Cis-Aconitate + H2O <-> Isocitrate  (cytosol)
   Genes: k141_28_46 or k141_49_27

10. Isocitrate dehydrogenase (NADP), EC 1.1.1.42
   Isocitrate + Nicotinamide adenine dinucleotide phosphate <-> 2-Oxoglutarate + CO2 + Nicotinamide adenine dinucleotide phosphate - reduced  (cytosol)
   Genes: k141_18_38 or k141_27_116

11. 2-Oxogluterate dehydrogenase, EC 1.2.1.52, 1.2.4.2, 1.8.1.4, 2.3.1.61
   2-Oxoglutarate + Coenzyme A + Nicotinamide adenine dinucleotide -> CO2 + Nicotinamide adenine dinucleotide - reduced + Succinyl-CoA  (cytosol)
   Genes: k141_29_117

12. Aconitase (half-reaction A, Citrate hydro-lyase), EC 4.2.1.3
   Citrate <-> Cis-Aconitate + H2O  (cytosol)
   Genes: k141_28_46 or k141_49_27

13. Succinate dehydrogenase, EC 1.3.5.1
   Flavin adenine dinucleotide reduced + Fumarate -> Flavin adenine dinucleotide oxidized + Succinate  (cytosol)
   Genes: k141_38_27 or (k141_38_26 and k141_38_27)

Subsystem: Citric Acid Cycle